One subsystem of blankName (saracardoso/Metabolic_Models), a genome-scale metabolic model of Homo sapiens: 9 reactions.

reaction | equation | compartment | EC | gene rule | PMID
MAR09725 | NADP+ [cytosol] + NADPH [nucleus] <=> NADP+ [nucleus] + NADPH [cytosol] | several | - | - | -
MAR00035 | (1aalpha,2beta,3alpha,11calpha)-1a,2,3,11c-tetrahydro-6,11-dimethylbenzo[6,7]phenanthro[3,4-b]oxirene-2,3-diol [cytosol] + (1R)-hydroxy-(2R)-glutathionyl-1,2-dihydronaphthalene [cytosol] + (1S)-hydroxy-(2S)-glutathionyl-1,2-dihydronaphthalene [cytosol] + 1,2-dihydroxy-3,4-epoxy-1,2,3,4-tetrahydronaphthalene [cytosol] + 1,2-naphthoquinone [cytosol] + 1,4-naphthoquinone [cytosol] + 1-naphthylamine [cytosol] + 1-nitro-5,6-dihydroxy-dihydronaphthalene [cytosol] + 1-nitro-5-glutathionyl-6-hydroxy-5,6-dihydronaphthalene [cytosol] + 1-nitro-5-hydroxy-6-glutathionyl-5,6-dihydronaphthalene [cytosol] + 1-nitro-7-glutathionyl-8-hydroxy-7,8-dihydronaphthalene [cytosol] + 1-nitro-7-hydroxy-8-glutathionyl-7,8-dihydronaphthalene [cytosol] + 2,2-dichloro-1,1-ethanediol [cytosol] + 2,3-dihydro-2-S-glutathionyl-3-hydroxy bromobenzene [cytosol] + 2-bromophenol [cytosol] + 3,4-dihydro-3-hydroxy-4-S-glutathionyl bromobenzene [cytosol] + 3-succinoylpyridine [cytosol] + 4-(methylnitrosamino)-1-(1-oxido-3-pyridinyl)-1-butanone [cytosol] + 4-(methylnitrosamino)-1-(3-pyridyl)-1-butanol glucuronide [cytosol] + 4-(methylnitrosamino)-1-(3-pyridyl-N-oxide)-1-butanol [cytosol] + 4,5-dihydro-4-hydroxy-5-S-glutathionyl-benzo[a]pyrene [cytosol] + 4-bromo-3,5-cyclohexadiene-1,2-dione [cytosol] + 6-[2,3-dihydroxy-1-(hydroxymethyl)propyl]-1,2-dihydro-7-hydroxy-9-methoxy-cyclopenta[c][1]benzopyran-3,4-dione [cytosol] + 7,8-dihydro-7-hydroxy-8-S-glutathionyl-benzo[a]pyrene [cytosol] + 7-hydroxymethyl-12-methylbenz[a]anthracene sulfate [cytosol] + 9-hydroxybenzo[a]pyrene-4,5-oxide [cytosol] + aflatoxin B1-endo-8,9-epoxide [cytosol] + aflatoxin B1-exo-8,9-epoxide-GSH [cytosol] + aflatoxin M1-8,9-epoxide [cytosol] + aflatoxin Q1 [cytosol] + benzo[a]pyrene-7,8-dihydrodiol-9,10-oxide [cytosol] + dichloroacetate [cytosol] + gamma-hydroxy-3-pyridinebutanoate [cytosol] + 2 hydrobromic acid [cytosol] + hydrochloride [cytosol] + nitrogen [cytosol] + NNAL-N-glucuronide [cytosol] + N-nitrosomethanamine [cytosol] + S-(1,2-dichlorovinyl)glutathione [cytosol] + S-(2,2-dichloro-1-hydroxy)ethyl glutathione [cytosol] + S-(2-hydroxyethyl)glutathione [cytosol] + trans-5,6-dihydro-5,6-dihydroxy-7,12-dimethylbenz[a]anthracene [cytosol] + trichloroethanol glucuronide [cytosol] => xenobiotics [extracellular] | several | - | - | - Closed in the default model.
MAR00036 | (11R)-HPETE [cytosol] + (13E)-11alpha-hydroxy-9,15-dioxoprost-13-enoate [cytosol] + (13E)-tetranor-16-carboxy-LTE4 [peroxisome] + (18R)-hydroxy-(5Z,8Z,11Z,14Z,16E)-eicosapentaenoic acid [cytosol] + 10,11-dihydro-12R-hydroxy-LTC4 [cytosol] + 10,11-dihydro-12R-hydroxy-LTC4 [mitochondria] + 10,11-dihydro-12R-hydroxy-LTC4 [peroxisome] + 10-HETE [cytosol] + 10-HETE [endoplasmic reticulum] + 10-hydroxy-octadec-(12Z)-enoate-9-beta-D-glucuronide [cytosol] + 10-hydroxy-octadec-(12Z)-enoate-9-beta-D-glucuronide [endoplasmic reticulum] + 11,12,15-THETA [cytosol] + 11,12-DHET [cytosol] + 11,12-dihydroxy-(5E,7E,9E,14Z)-eicosatetraenoate [cytosol] + 11,14,15-THETA [cytosol] + 11,15-cyclo-8,12,14-trihydroxy-(5Z,9E)-eicosadienoic acid [cytosol] + 11beta-hydroxyandrost-4-ene-3,17-dione [cytosol] + 11beta-hydroxyandrost-4-ene-3,17-dione [mitochondria] + 11beta-hydroxyandrost-4-ene-3,17-dione [endoplasmic reticulum] + 11-dehydro-thromboxane B2 [cytosol] + 11-HETE [cytosol] + 11-HpODE [cytosol] + 11-trans-LTE4 [cytosol] + 12(R)-HPETE [cytosol] + 12(S)-HHT [cytosol] + 12,20-diHETE [cytosol] + 12,20-diHETE [endoplasmic reticulum] + 12,20-dioxo-LTB4 [cytosol] + 12-epi-LTB4 [cytosol] + 12-hetre [cytosol] + 12-hydroperoxyeicosatetraenoate-glyceryl-ester [cytosol] + 12-hydroxy-13-O-D-glucuronoside-octadec-(9Z)-enoate [cytosol] + 12-hydroxy-13-O-D-glucuronoside-octadec-(9Z)-enoate [endoplasmic reticulum] + 12-hydroxy-arachidonate [endoplasmic reticulum] + 12-O-D-glucuronoside-13-hydroxyoctadec-(9Z)-enoate [cytosol] + 12-O-D-glucuronoside-13-hydroxyoctadec-(9Z)-enoate [endoplasmic reticulum] + 12-oxo-10,11-dihydro-20-COOH-LTB4 [cytosol] + 12-oxo-10,11-dihydro-20-COOH-LTB4 [endoplasmic reticulum] + 12-oxo-c-LTB3 [endoplasmic reticulum] + 12-oxoETE [cytosol] + 13(S)-HODE [cytosol] + 13,14-dihydro-15-keto-PGD2 [cytosol] + 13,14-dihydro-lipoxin A4 [cytosol] + 13-cis-retinoyl-beta-D-glucuronide [endoplasmic reticulum] + 13-HETE [cytosol] + 14,15-DHET [cytosol] + 14,15-EET [endoplasmic reticulum] + 15(S)-HEPE [cytosol] + 15(S)-HETrE [cytosol] + 15-deoxy-delta-12,14-PGD2 [cytosol] + 15-deoxy-delta-12,14-PGJ2 [cytosol] + 15-deoxy-PGD2 [cytosol] + 15-epi-lipoxin A4 [cytosol] + 15-epi-lipoxin A4 [peroxisome] + 15-epi-lipoxin A4 [endoplasmic reticulum] + 15-epi-lipoxin A5 [cytosol] + 15-epi-lipoxin A5 [peroxisome] + 15-epi-lipoxin A5 [endoplasmic reticulum] + 15-epi-lipoxin B4 [cytosol] + 15-epi-lipoxin B4 [peroxisome] + 15-epi-lipoxin B4 [endoplasmic reticulum] + 15-epi-lipoxin B5 [cytosol] + 15-epi-lipoxin B5 [peroxisome] + 15-epi-lipoxin B5 [endoplasmic reticulum] + 15-keto-prostaglandin F2alpha [cytosol] + 15-oxo-prostaglandin E2-glyceryl ester [cytosol] + 16(R)-HETE [cytosol] + 16,18-oxo-18-CoA-dinor-LTE4 [peroxisome] + 17-HETE [cytosol] + 18-COOH-LTB4 [mitochondria] + 18-COOH-LTE4 [peroxisome] + 18-HETE [cytosol] + 18-hydroxy-arachidonate [endoplasmic reticulum] + 19(S)-HETE [cytosol] + 20-hydroxy-5S-HETE [cytosol] + 20-hydroxy-LTB5 [cytosol] + 20-hydroxy-LTB5 [endoplasmic reticulum] + 20-OH-hepoxilin A3 [cytosol] + 20-OH-hepoxilin A3 [endoplasmic reticulum] + 20-trihydroxy-LTB4 [cytosol] + 3(S),10(R)-OH-octadeca-6-trans-4,12-cis-trienoate [mitochondria] + 3(S),10(R)-OH-octadeca-6-trans-4,12-cis-trienoate [peroxisome] + 5(S),6(S)-epoxy-15(R)-HEPE [nucleus] + 5(S)-HEPE [peroxisome] + 5(S)-HpEPE [nucleus] + 5,12,18R-TriHEPE [cytosol] + 5,12,20-TriHETE [cytosol] + 5,12-dihydroxy-(6E)-LTB5 [cytosol] + 5,15-DiHETE [cytosol] + 5,6-DHET [cytosol] + 5,6-EET [endoplasmic reticulum] + 5,6-epoxy-(8Z)-tetradecenoic acid [cytosol] + 5-oxo-12(R)-hydroxy-eicosa-(8E,10E,14Z)-trienoyl-CoA [cytosol] + 5-oxo-12(R)-hydroxy-eicosa-(8E,10E,14Z)-trienoyl-CoA [endoplasmic reticulum] + 5-oxo-12(S)-hydroxy-eicosa-(8E,10E,14Z)-trienoyl-CoA [cytosol] + 5-oxo-12(S)-hydroxy-eicosa-(8E,10E,14Z)-trienoyl-CoA [endoplasmic reticulum] + 6,7-dihydro-12-epi-LTB4 [cytosol] + 6,7-dihydro-12-epi-LTB4 [mitochondria] + 6,7-dihydro-12-epi-LTB4 [peroxisome] + 6,7-dihydro-LTB4 [cytosol] + 6,7-dihydro-LTB4 [mitochondria] + 6,7-dihydro-LTB4 [peroxisome] + 6,7-dihydro-LTB4 [endoplasmic reticulum] + 6-oxo-prostaglandin E1 [cytosol] + 6-oxo-prostaglandin F1alpha [endoplasmic reticulum] + 6-trans-12-epi-LTB4 [cytosol] + 6-trans-12-epi-LTB4 [mitochondria] + 6-trans-12-epi-LTB4 [peroxisome] + 6-trans-LTB4 [cytosol] + 6-trans-LTB4 [mitochondria] + 6-trans-LTB4 [peroxisome] + 7-HETE [cytosol] + 8(S)-HETE [cytosol] + 8,9-DHET [cytosol] + 8,9-EET [endoplasmic reticulum] + 8,9-epoxy-(5Z)-tetradecenoic acid [cytosol] + 8-HETE [cytosol] + 9-HETE [cytosol] + hepoxilin A3-c [cytosol] + hepoxilin A3-c [peroxisome] + leukotriene D5 [cytosol] + lipoxin A4 [nucleus] + lipoxin A4 [peroxisome] + lipoxin A4 [endoplasmic reticulum] + lipoxin B4 [peroxisome] + lipoxin B4 [endoplasmic reticulum] + malonic-dialdehyde [cytosol] + N-acetyl-LTE4 [cytosol] + N-acetyl-LTE4 [nucleus] + omega-carboxy-trinor-LTB4 [mitochondria] + omega-carboxy-trinor-LTB4 [peroxisome] + prostaglandin E2 [endoplasmic reticulum] + prostaglandin E3 [nucleus] + prostaglandin H1 [endoplasmic reticulum] + prostaglandin J2 [endoplasmic reticulum] + prostaglandin-PGB2-glyceryl ester [cytosol] + prostaglandin-PGE2-1-glyceryl ester [cytosol] + prostaglandin-PGE2-3-glyceryl ester [cytosol] + S-(11-hydroxy-9-deoxy-delta12-PGD2)-glutathione [cytosol] + S-(11-OH-9-deoxy-delta9,12-PGD2)-glutathione [cytosol] + S-(PGA1)-glutathione [cytosol] + S-(PGA2)-glutathione [cytosol] + S-(PGJ2)-glutathione [cytosol] + trioxilin A3 [cytosol] + trioxilin A3 [peroxisome] + trioxilin A3 [endoplasmic reticulum] + trioxilin B3 [cytosol] => arachidonate derivatives [extracellular] | several | - | - | -
MAR00037 | 16alpha-hydroxyestrone [cytosol] + 16alpha-hydroxyestrone [endoplasmic reticulum] + 19-hydroxytestosterone [endoplasmic reticulum] + 21-hydroxyallopregnanolone [cytosol] + 27alpha-hydroxy-7-dehydrocholesterol [cytosol] + 2-hydroxy-17beta-estradiol-1-S-glutathione [cytosol] + 2-hydroxy-17beta-estradiol-1-S-glutathione [mitochondria] + 2-hydroxy-17beta-estradiol-1-S-glutathione [peroxisome] + 2-hydroxy-17beta-estradiol-1-S-glutathione [endoplasmic reticulum] + 2-hydroxy-17beta-estradiol-4-S-glutathione [cytosol] + 2-hydroxy-17beta-estradiol-4-S-glutathione [mitochondria] + 2-hydroxy-17beta-estradiol-4-S-glutathione [peroxisome] + 2-hydroxy-17beta-estradiol-4-S-glutathione [endoplasmic reticulum] + 2-hydroxy-3-methoxy-17beta-estradiol [cytosol] + 2-hydroxy-3-methoxyestrone [cytosol] + 2-hydroxyestradiol-17beta [lysosome] + 2-hydroxyestradiol-17beta [endoplasmic reticulum] + 2-hydroxyestrone-1-S-glutathione [cytosol] + 2-hydroxyestrone-1-S-glutathione [mitochondria] + 2-hydroxyestrone-1-S-glutathione [peroxisome] + 2-hydroxyestrone-1-S-glutathione [endoplasmic reticulum] + 2-hydroxyestrone-4-S-glutathione [cytosol] + 2-hydroxyestrone-4-S-glutathione [mitochondria] + 2-hydroxyestrone-4-S-glutathione [peroxisome] + 2-hydroxyestrone-4-S-glutathione [endoplasmic reticulum] + 2-methoxyestradiol-17beta [cytosol] + 2-methoxyestrone [cytosol] + 2-methoxyestrone [endoplasmic reticulum] + 3alpha,7alpha,12alpha,25-tetrahydroxy-5beta-cholestane-24-one [endoplasmic reticulum] + 3alpha-hydroxy-5alpha-pregnan-20-one [cytosol] + 3-monoiodo-L-thyronine [endoplasmic reticulum] + 3-O-methyldopa [cytosol] + 4-(2-amino-3-hydroxyphenyl)-4-oxobutanoic acid-O-glucoside [cytosol] + 4-(methylnitrosamino)-1-(1-oxido-3-pyridinyl)-1-butanone [cytosol] + 4,6,7-trihydroxy-1,2,3,4-tetrahydroisoquinoline [cytosol] + 4,6-dihydroxyquinoline [cytosol] + 4,8-dihydroxyquinoline [cytosol] + 4-hydroxy-17beta-estradiol-2-S-glutathione [cytosol] + 4-hydroxy-17beta-estradiol-2-S-glutathione [mitochondria] + 4-hydroxy-17beta-estradiol-2-S-glutathione [peroxisome] + 4-hydroxy-17beta-estradiol-2-S-glutathione [endoplasmic reticulum] + 4-hydroxy-2-nonenal [cytosol] + 4-hydroxyestrone-2-S-glutathione [cytosol] + 4-hydroxyestrone-2-S-glutathione [mitochondria] + 4-hydroxyestrone-2-S-glutathione [peroxisome] + 4-hydroxyestrone-2-S-glutathione [endoplasmic reticulum] + 4-methoxy-17beta-estradiol [cytosol] + 4-methoxyestrone [cytosol] + estrone-2,3-semiquinone [endoplasmic reticulum] + estrone-3,4-semiquinone [endoplasmic reticulum] + methaneselenol [cytosol] => steroids [extracellular] | several | - | - | -
Protein pool for biomass reaction | 0.0721 glycyl-tRNA(gly) + 0.0801 L-alanyl-tRNA(ala) + 0.0512 L-arginyl-tRNA(arg) + 0.0375 L-asparaginyl-tRNA(asn) + 0.0556 L-aspartyl-tRNA(asp) + 0.0183 L-cysteinyl-tRNA(cys) + 0.0428 L-glutaminyl-tRNA(gln) + 0.0783 L-glutamyl-tRNA(glu) + 0.0228 L-histidyl-tRNA(his) + 0.0442 L-isoleucyl-tRNA(ile) + 0.0911 L-leucyl-tRNA(leu) + 0.0719 L-lysyl-tRNA(lys) + 0.0222 L-methionyl-tRNA(met) + 0.0368 L-phenylalanyl-tRNA(phe) + 0.051 L-prolyl-tRNA(pro) + 0.0661 L-seryl-tRNA(ser) + 0.0535 L-threonyl-tRNA(thr) + 0.0098 L-tryptophanyl-tRNA(trp) + 0.0281 L-tyrosyl-tRNA(tyr) + 0.0667 L-valyl-tRNA(val) => 0.0801 tRNA(ala) + 0.0512 tRNA(arg) + 0.0375 tRNA(asn) + 0.0556 tRNA(asp) + 0.0183 tRNA(cys) + 0.0428 tRNA(gln) + 0.0783 tRNA(glu) + 0.0721 tRNA(gly) + 0.0228 tRNA(his) + 0.0442 tRNA(ile) + 0.0911 tRNA(leu) + 0.0719 tRNA(lys) + 0.0222 tRNA(met) + 0.0368 tRNA(phe) + 0.051 tRNA(pro) + 0.0661 tRNA(ser) + 0.0535 tRNA(thr) + 0.0098 tRNA(trp) + 0.0281 tRNA(tyr) + 0.0667 tRNA(val) + protein pool biomass | cytosol | - | - | -
Generic human cell biomass reaction | 45 ATP [cytosol] + 0.0267 DNA [nucleus] + 45 H2O [cytosol] + 0.1124 RNA [cytosol] + 0.4062 glycogen [cytosol] + 0.0012 cofactor pool biomass [cytosol] + 5.3375 protein pool biomass [cytosol] + 0.2212 lipid pool biomass [cytosol] + 0.4835 metabolite pool biomass [cytosol] => 45 H+ [cytosol] + 45 Pi [cytosol] + biomass [cytosol] | several | - | - | -
Lipid pool for biomass reaction | 0.1155 cholesterol + 0.0115 cholesterol-ester pool + 0.0205 CL pool + 0.5029 PC-LD pool + 0.1905 PE-LD pool + 0.0692 PI pool + 0.019 PS-LD pool + 0.0613 SM pool + 0.0096 PG-CL pool => lipid pool biomass | cytosol | - | - | -
Small metabolite pool for biomass reaction | 0.0043 (S)-dihydroorotate + 0.0014 2,3-bisphospho-D-glycerate + 0.0022 3-phospho-D-glycerate + 0.0025 3-phosphoserine + 0.0002 acetyl-CoA + 0.0033 ADP + 0.0046 AKG + 0.0404 alanine + 0.0002 AMP + 0.0015 arginine + 0.0012 asparagine + 0.0865 aspartate + 0.0271 ATP + 0.0034 citrate + 0.0234 CoA + 0.0052 CTP + 0.0005 cysteine + 0.0001 dAMP + 0.0002 dCMP + 0.0094 DHAP + 0.0088 fructose-1,6-bisphosphate + 0.0006 fructose-6-phosphate + 0.0028 fumarate + 0.0008 GAP + 0.0002 GDP + 0.0039 glucose-6-phosphate + 0.3694 glutamate + 0.0998 glutamine + 0.0215 glycine + 0.0001 GMP + 0.0179 GSH + 0.0001 GSSG + 0.0039 GTP + 0.0024 histidine + 0.0002 isocitrate + 0.0102 isoleucine + 0.0102 leucine + 0.0029 lysine + 0.0081 malate + 0.0037 methionine + 0.0029 NAD+ + 0.0004 NADH + 0.0002 NADP+ + 0.0004 NADPH + 0.0049 phenylalanine + 0.0102 phenylpyruvate + 0.0071 proline + 0.034 pyruvate + 0.0002 ribose-5-phosphate + 0.0282 serine + 0.0388 threonine + 0.001 tryptophan + 0.0054 tyrosine + 0.0008 UDP + 0.0088 UDP-glucose + 0.0006 UDP-glucuronate + 0.052 UDP-N-acetylglucosamine + 0.0102 UTP + 0.0088 valine => metabolite pool biomass | cytosol | - | - | -
Cofactors and vitamins pool for biomass reaction | 0.0345 11-cis-retinol [cytosol] + 0.0172 18-hydroxy-all-trans-retinoate [cytosol] + 0.0172 18-hydroxy-all-trans-retinoate [endoplasmic reticulum] + 0.0172 24-oxo-1alpha,23,25-trihydroxyvitamin D3 [cytosol] + 0.0172 24-oxo-1alpha,23,25-trihydroxyvitamin D3 [mitochondria] + 0.0172 25-hydroxyvitamin D3-26,23-lactone [cytosol] + 0.0172 25-hydroxyvitamin D3-26,23-lactone [mitochondria] + 0.0345 3-carboxy-alpha-chromanol [cytosol] + 0.0172 4-hydroxyvitamin A1 [cytosol] + 0.0172 4-hydroxyvitamin A1 [endoplasmic reticulum] + 0.0172 4-OH-13-cis-retinal [cytosol] + 0.0172 4-OH-13-cis-retinal [endoplasmic reticulum] + 0.0172 4-OH-retinal [cytosol] + 0.0172 4-OH-retinal [endoplasmic reticulum] + 0.0345 4-oxo-13-cis-retinoate [endoplasmic reticulum] + 0.0172 4-oxo-9-cis-retinal [cytosol] + 0.0172 4-oxo-9-cis-retinal [endoplasmic reticulum] + 0.0172 4-oxo-9-cis-retinoyl-beta-glucuronide [cytosol] + 0.0172 4-oxo-9-cis-retinoyl-beta-glucuronide [endoplasmic reticulum] + 0.0172 4-oxo-all-trans-retinoate [cytosol] + 0.0172 4-oxo-all-trans-retinoate [endoplasmic reticulum] + 0.0345 4-oxoretinol [cytosol] + 0.0345 5,8-epoxy-13-cis-retinoate [cytosol] + 0.0345 9-cis-retinol [cytosol] + 0.0345 biotin [cytosol] + 0.0345 cobamide-coenzyme [mitochondria] + 0.0345 FADH2 [cytosol] + 0.0345 gamma-CEHC-glucuronide [cytosol] + 0.0345 heme [mitochondria] + 0.0345 L-carnitine [cytosol] + 0.0345 lipoic acid [cytosol] + 0.0345 N-retinylidene-N-retinylethanolamine [cytosol] + 0.0345 pyridoxal-phosphate [cytosol] + 0.0345 riboflavin [cytosol] + 0.0345 tetrahydrobiopterin [cytosol] + 0.0345 THF [cytosol] + 0.0345 thiamin-PP [cytosol] + 0.0345 ubiquinol [mitochondria] => cofactor pool biomass [cytosol] | several | - | - | -

Subsystem: Artificial reactions